KBase model GCF_000270245.1: Pentose and glucuronate interconversions
Organism: Microlunatus phosphovorus NM-1
13 reactions and 17 genes.
The model file names no subsystems; reactions are grouped by the subsystem or pathway that their identifiers have in BiGG, VMH, KEGG or MetaCyc, so a group may be only a fragment of its pathway.

reaction | equation | compartment | EC | gene rule | PMID
ATP:D-ribulose 5-phosphotransferase | ATP + D-Ribulose <=> ADP + H+ + D-Ribulose5-phosphate | cytosol | 2.7.1.16, 2.7.1.47 | MLP_RS07360 | -
D-xylose aldose-ketose-isomerase | Xylose <=> D-Lyxulose | cytosol | 5.3.1.5 | MLP_RS04020 | -
ATP:D-xylulose 5-phosphotransferase | ATP + D-Lyxulose <=> ADP + H+ + D-Xylulose5-phosphate | cytosol | 2.7.1.17 | MLP_RS03420 and MLP_RS04025 | -
L-ribulose-5-phosphate 4-epimerase | L-ribulose-5-phosphate <=> D-Xylulose5-phosphate | cytosol | 5.1.3.4 | MLP_RS07370 | -
UTP:alpha-D-glucose-1-phosphate uridylyltransferase | UTP + Glucose-1-phosphate <=> PPi + UDP-glucose | cytosol | 2.7.7.9 | MLP_RS22225 | -
D-Galacturonate aldose-ketose-isomerase | D-Galacturonate <=> D-Tagaturonate | cytosol | 5.3.1.12 | MLP_RS02730 | -
2,5-dioxopentanoate:NADP+ 5-oxidoreductase | H2O + NADP + 2,5-Dioxopentanoate => NADPH + 2-Oxoglutarate + 2 H+ | cytosol | 1.2.1.26, 1.2.1.3 | MLP_RS09580 and MLP_RS03830 | -
ATP:L-xylulose 1-phosphotransferase | ATP + L-Lyxulose <=> ADP + H+ + L-Xylulose 1-phosphate | cytosol | 2.7.1.5 | MLP_RS04710 | -
D-Mannonate:NAD+ 5-oxidoreductase | NAD + D-Mannonate <=> NADH + H+ + D-Fructuronate | cytosol | 1.1.1.57 | MLP_RS16765 and MLP_RS02725 | -
D-glucuronate aldose-ketose-isomerase | Glucuronate <=> D-Fructuronate | cytosol | 5.3.1.12 | MLP_RS02730 | -
L-Arabitol:NADP+ 1-oxidoreductase | NADP + L-Lyxitol <=> NADPH + H+ + L-Arabinose | cytosol | 1.1.1.21 | MLP_RS23280 and MLP_RS12245 and MLP_RS04495 and MLP_RS12580 | -
L-Arabinose aldose-ketose-isomerase | L-Arabinose <=> L-Ribulose | cytosol | 5.3.1.4 | MLP_RS07365 | -
ATP:L-ribulose 5-phosphotransferase | ATP + L-Ribulose <=> ADP + H+ + L-ribulose-5-phosphate | cytosol | 2.7.1.16 | MLP_RS07360 | -